Monoterpenoid biosynthesis in Mycobacterium triplex
Subsystem of 47839.7 (emmamglass/ProbioticsAndWomensHealth), a genome-scale metabolic model of Mycobacterium triplex. It holds 8 reactions and 17 genes.
The model file names no subsystems; reactions are grouped by the subsystem or pathway that their identifiers have in BiGG, VMH, KEGG or MetaCyc, so a group may be only a fragment of its pathway.
Gene identifiers with a prefix, such as pla:Plav_0029, appear to be sequence matches in KEGG and can belong to other species.

1. (-)-linalool,NADH:oxygen oxidoreductase (8-hydroxylating), EC 1.14.13.151
   (-)-3,7-dimethyl-1,6-octadien-3-ol + NADH + O2 + H+ => H2O + NAD + (E)-3,7-Dimethylocta-1,6-diene-3,8-diol  (cytosol)
   Genes: pla:Plav_0029 or smy:BJP26_16325 or sur:STAUR_6105

2. 8-hydroxylinalool,NADH:oxygen 8-oxidoreductase, EC 1.14.13.-, 1.14.13.151
   NADH + O2 + H+ + (E)-3,7-Dimethylocta-1,6-diene-3,8-diol => (2E)-6-hydroxy-2,6-dimethylocta-2,7-dienal + 2 H2O + NAD  (cytosol)
   Genes: pla:Plav_0029 or smy:BJP26_16325 or sur:STAUR_6105

3. (+)-trans-carveol: NAD+ oxidoreductase, EC 1.1.1.275
   (+)-trans-Carveol + NAD <=> Carvol + NADH + H+  (cytosol)
   Genes: mnv:MNVI_09910 or mmi:MMAR_4754 or hea:HL652_05835 or mfj:MFLOJ_43240 or mgi:Mflv_2430 or mgro:FZ046_24550 or mfj:MFLOJ_46150 or mfj:MFLOJ_57020 or mxe:MYXE_10650 or mfj:MFLOJ_38500 or fre:Franean1_4489

4. Carveol Dehydrogenase, EC 1.1.1.243
   (-)-trans-Carveol + NADP <=> NADPH + H+ + Carvol  (cytosol)
   Genes: ag:CAB54559 or rop:ROP_46670

5. Geraniol Isomerase, EC 5.4.4.4
   Geraniol <=> (+)-Linalool  (cytosol)
   Genes: cdn:BN940_14136

6. (+)-linalool,NADH:oxygen oxidoreductase (8-hydroxylating), EC 1.14.13.151
   (+)-Linalool + NADH + O2 + H+ => (E)-3,7-Dimethylocta-1,6-diene-3,8-diol + H2O + NAD  (cytosol)
   Genes: pla:Plav_0029 or smy:BJP26_16325 or sur:STAUR_6105

7. Linalool Hydro-Lyase (Myrcene-Forming), EC 4.2.1.127
   (+)-Linalool <=> Myrcene + H2O  (cytosol)
   Genes: cdn:BN940_14136

8. Geranyl-Diphosphate Diphosphate-Lyase [Cyclizing, (-)-Endo-Fenchol-Forming], EC 4.2.3.10
   H2O + Geranyldiphosphate <=> Fenchyl alcohol + PPi + H+  (cytosol)

Genes: pla:Plav_0029, smy:BJP26_16325, sur:STAUR_6105, mnv:MNVI_09910, mmi:MMAR_4754, hea:HL652_05835, mfj:MFLOJ_43240, mgi:Mflv_2430, mgro:FZ046_24550, mfj:MFLOJ_46150, mfj:MFLOJ_57020, mxe:MYXE_10650, mfj:MFLOJ_38500, fre:Franean1_4489, cdn:BN940_14136, ag:CAB54559, rop:ROP_46670